Transport in Brachyspira pilosicoli P43/6/78
Subsystem of KBase model GCF_000325665.1, a genome-scale metabolic model of Brachyspira pilosicoli P43/6/78. It holds 47 reactions and 46 genes.
The model file names no subsystems; reactions are grouped by the subsystem or pathway that their identifiers have in BiGG, VMH, KEGG or MetaCyc, so a group may be only a fragment of its pathway.

reaction | equation | compartment | EC | gene rule | PMID
rxn05614_c0: L-methionine R-oxide transport via ABC system | H2O [cytosol] + ATP [cytosol] + L-methionine R-oxide [extracellular space] → ADP [cytosol] + Phosphate [cytosol] + H+ [cytosol] + L-methionine R-oxide [cytosol] | several | - | BPP43_RS03350 and BPP43_RS03360 and BPP43_RS03345 | -
rxn10344_c0: Lead (Pb+2) ABC transporter | H2O [cytosol] + ATP [cytosol] + Pb [cytosol] → ADP [cytosol] + Phosphate [cytosol] + H+ [cytosol] + Pb [extracellular space] | several | - | BPP43_RS03275 | -
rxn05542_c0: oligopeptide-transporting ATPase | H2O [cytosol] + ATP [cytosol] + L-alanylglycine [extracellular space] → ADP [cytosol] + Phosphate [cytosol] + H+ [cytosol] + L-alanylglycine [cytosol] | several | 3.6.3.23, 3.A.1.5.- | BPP43_RS02955 or BPP43_RS04045 or BPP43_RS02950 or (BPP43_RS08800 and BPP43_RS02815 and BPP43_RS09575 and BPP43_RS04695 and BPP43_RS00560 and BPP43_RS10095 and BPP43_RS08720 and BPP43_RS10475 and BPP43_RS10395 and BPP43_RS05525 and BPP43_RS06670 and BPP43_RS06075) | -
rxn05545_c0: Dipeptide transport via ABC system (ala-thr) | H2O [cytosol] + ATP [cytosol] + ala-L-Thr-L [extracellular space] → ADP [cytosol] + Phosphate [cytosol] + H+ [cytosol] + ala-L-Thr-L [cytosol] | several | 3.A.1.5.- | BPP43_RS02955 or BPP43_RS04045 or BPP43_RS02950 or (BPP43_RS08800 and BPP43_RS02815 and BPP43_RS09575 and BPP43_RS04695 and BPP43_RS10095 and BPP43_RS00560 and BPP43_RS08720 and BPP43_RS10475 and BPP43_RS10395 and BPP43_RS05525 and BPP43_RS06670 and BPP43_RS06075) | -
rxn05541_c0: Dipeptide transport via ABC system (ala-glu) | H2O [cytosol] + ATP [cytosol] + ala-L-glu-L [extracellular space] → ADP [cytosol] + Phosphate [cytosol] + H+ [cytosol] + ala-L-glu-L [cytosol] | several | 3.A.1.5.- | BPP43_RS02955 or BPP43_RS04045 or BPP43_RS02950 or (BPP43_RS08800 and BPP43_RS02815 and BPP43_RS09575 and BPP43_RS04695 and BPP43_RS00560 and BPP43_RS10095 and BPP43_RS08720 and BPP43_RS10475 and BPP43_RS10395 and BPP43_RS05525 and BPP43_RS06670 and BPP43_RS06075) | -
rxn05647_c0: salicin transport via PEP:Pyr PTS | Phosphoenolpyruvate [cytosol] + Salicin [extracellular space] ⇌ Pyruvate [cytosol] + Salicin-6P [cytosol] | several | - | BPP43_RS05215 and BPP43_RS10410 and BPP43_RS03900 | -
rxn05526_c0: chromate transport out via proton antiport | H+ [extracellular space] + chromate [cytosol] ⇌ H+ [cytosol] + chromate [extracellular space] | several | 2.A.51.-.- | BPP43_RS06060 | -
rxn05539_c0: oligopeptide-transporting ATPase | H2O [cytosol] + ATP [cytosol] + Cys-Gly [extracellular space] → ADP [cytosol] + Phosphate [cytosol] + H+ [cytosol] + Cys-Gly [cytosol] | several | 3.6.3.23, 3.A.1.5.- | BPP43_RS02955 or BPP43_RS04045 or BPP43_RS02950 or (BPP43_RS08800 and BPP43_RS02815 and BPP43_RS09575 and BPP43_RS04695 and BPP43_RS00560 and BPP43_RS10095 and BPP43_RS08720 and BPP43_RS10475 and BPP43_RS10395 and BPP43_RS05525 and BPP43_RS06670 and BPP43_RS06075) | -
rxn05585_c0: hexanesulfonate transport via ABC system | H2O [cytosol] + ATP [cytosol] + hexanesulfonate [extracellular space] → ADP [cytosol] + Phosphate [cytosol] + H+ [cytosol] + hexanesulfonate [cytosol] | several | - | BPP43_RS04600 | -
rxn05535_c0: oligopeptide-transporting ATPase | H2O [cytosol] + ATP [cytosol] + Gly-Met [extracellular space] → ADP [cytosol] + Phosphate [cytosol] + H+ [cytosol] + Gly-Met [cytosol] | several | 3.6.3.23, 3.A.1.5.- | BPP43_RS02955 or BPP43_RS04045 or BPP43_RS02950 or (BPP43_RS08800 and BPP43_RS02815 and BPP43_RS09575 and BPP43_RS04695 and BPP43_RS00560 and BPP43_RS10095 and BPP43_RS08720 and BPP43_RS10475 and BPP43_RS10395 and BPP43_RS05525 and BPP43_RS06670 and BPP43_RS06075) | -
rxn10113_c0: cytochrome oxidase bo3 (ubiquinol-8: 2.5 protons) | 0.5 O2 [cytosol] + 2.5 H+ [cytosol] + Ubiquinol-8 [cytosol] → H2O [cytosol] + 2.5 H+ [extracellular space] + Ubiquinone-8 [cytosol] | several | - | BPP43_RS08885 | -
rxn05533_c0: oligopeptide-transporting ATPase | H2O [cytosol] + ATP [cytosol] + ala-L-asp-L [extracellular space] → ADP [cytosol] + Phosphate [cytosol] + H+ [cytosol] + ala-L-asp-L [cytosol] | several | 3.6.3.23, 3.A.1.5.- | BPP43_RS02955 or BPP43_RS04045 or BPP43_RS02950 or (BPP43_RS08800 and BPP43_RS02815 and BPP43_RS09575 and BPP43_RS04695 and BPP43_RS00560 and BPP43_RS10095 and BPP43_RS08720 and BPP43_RS10475 and BPP43_RS10395 and BPP43_RS05525 and BPP43_RS06670 and BPP43_RS06075) | -
rxn12850_c0: Gly-Phe ABC transporters | H2O [cytosol] + ATP [cytosol] + Gly-Phe [extracellular space] → ADP [cytosol] + Phosphate [cytosol] + H+ [cytosol] + Gly-Phe [cytosol] | several | 3.A.1.5.- | BPP43_RS02955 or BPP43_RS04045 or BPP43_RS02950 or (BPP43_RS08800 and BPP43_RS02815 and BPP43_RS09575 and BPP43_RS04695 and BPP43_RS00560 and BPP43_RS10095 and BPP43_RS08720 and BPP43_RS10475 and BPP43_RS10395 and BPP43_RS05525 and BPP43_RS06670 and BPP43_RS06075) | -
rxn12848_c0: Gly-Cys ABC transporters | H2O [cytosol] + ATP [cytosol] + Gly-Cys [extracellular space] → ADP [cytosol] + Phosphate [cytosol] + H+ [cytosol] + Gly-Cys [cytosol] | several | 3.A.1.5.- | BPP43_RS02955 or BPP43_RS04045 or BPP43_RS02950 or (BPP43_RS08800 and BPP43_RS02815 and BPP43_RS09575 and BPP43_RS04695 and BPP43_RS10095 and BPP43_RS00560 and BPP43_RS08720 and BPP43_RS10475 and BPP43_RS10395 and BPP43_RS05525 and BPP43_RS06670 and BPP43_RS06075) | -
rxn05202_c0: Xanthine ion-coupled transport | H+ [extracellular space] + XAN [extracellular space] ⇌ H+ [cytosol] + XAN [cytosol] | several | 2.A.40.-.- | BPP43_RS10860 | -
rxn05547_c0: oligopeptide-transporting ATPase | H2O [cytosol] + ATP [cytosol] + Gly-Gln [extracellular space] → ADP [cytosol] + Phosphate [cytosol] + H+ [cytosol] + Gly-Gln [cytosol] | several | 3.6.3.23, 3.A.1.5.- | BPP43_RS02955 or BPP43_RS04045 or BPP43_RS02950 or (BPP43_RS08800 and BPP43_RS02815 and BPP43_RS09575 and BPP43_RS04695 and BPP43_RS10095 and BPP43_RS00560 and BPP43_RS08720 and BPP43_RS10475 and BPP43_RS10395 and BPP43_RS05525 and BPP43_RS06670 and BPP43_RS06075) | -
rxn05515_c0: ATP phosphohydrolase (vitamin B12-importing) | H2O [cytosol] + ATP [cytosol] + Vitamin B12r [extracellular space] → ADP [cytosol] + Phosphate [cytosol] + H+ [cytosol] + Vitamin B12r [cytosol] | several | 3.6.3.33 | BPP43_RS03375 and BPP43_RS03380 and BPP43_RS03385 | -
rxn10537_c0: glycine reversible transport via sodium symport | Glycine [extracellular space] + Na+ [extracellular space] ⇌ Glycine [cytosol] + Na+ [cytosol] | several | - | BPP43_RS05480 and BPP43_RS05475 | -
rxn10571_c0: Mg2+-importing ATPase | H2O [cytosol] + ATP [cytosol] + Mg [extracellular space] → ADP [cytosol] + Phosphate [cytosol] + H+ [cytosol] + Mg [cytosol] | several | 3.6.3.2, 7.2.2.m | - | -
rxn05549_c0: monosaccharide-transporting ATPase | H2O [cytosol] + ATP [cytosol] + Thyminose [extracellular space] → ADP [cytosol] + Phosphate [cytosol] + H+ [cytosol] + Thyminose [cytosol] | several | 3.6.3.17 | BPP43_RS02255 and BPP43_RS05710 and BPP43_RS06865 and BPP43_RS02985 and BPP43_RS06875 and BPP43_RS02980 and BPP43_RS06860 and BPP43_RS06870 | -
rxn05215_c0: Alanine-Sodium symporter | L-Alanine [extracellular space] + Na+ [extracellular space] ⇌ L-Alanine [cytosol] + Na+ [cytosol] | several | - | BPP43_RS07320 | -
rxn12851_c0: Gly-Try ABC transporters | H2O [cytosol] + ATP [cytosol] + Gly-Tyr [extracellular space] → ADP [cytosol] + Phosphate [cytosol] + H+ [cytosol] + Gly-Tyr [cytosol] | several | 3.A.1.5.- | BPP43_RS02955 or BPP43_RS04045 or BPP43_RS02950 or (BPP43_RS08800 and BPP43_RS02815 and BPP43_RS09575 and BPP43_RS04695 and BPP43_RS10095 and BPP43_RS00560 and BPP43_RS08720 and BPP43_RS10475 and BPP43_RS10395 and BPP43_RS05525 and BPP43_RS06670 and BPP43_RS06075) | -
rxn05209_c0: Proton sodium antiport | H+ [cytosol] + Na+ [extracellular space] ⇌ H+ [extracellular space] + Na+ [cytosol] | several | - | BPP43_RS09000 or (BPP43_RS09000 and BPP43_RS11030) | -
rxn05613_c0: L-methionine S-oxide transport via ABC system | H2O [cytosol] + ATP [cytosol] + L-Methionine S-oxide [extracellular space] → ADP [cytosol] + Phosphate [cytosol] + H+ [cytosol] + L-Methionine S-oxide [cytosol] | several | - | BPP43_RS03360 and BPP43_RS03350 and BPP43_RS03345 | -
rxn10473_c0: chlorideion transport out via diffusion | Cl- [cytosol] ⇌ Cl- [extracellular space] | several | - | BPP43_RS05460 | -
rxn05544_c0: oligopeptide-transporting ATPase | H2O [cytosol] + ATP [cytosol] + Ala-Leu [extracellular space] → ADP [cytosol] + Phosphate [cytosol] + H+ [cytosol] + Ala-Leu [cytosol] | several | 3.6.3.23, 3.A.1.5.- | BPP43_RS02955 or BPP43_RS04045 or BPP43_RS02950 or (BPP43_RS08800 and BPP43_RS02815 and BPP43_RS09575 and BPP43_RS04695 and BPP43_RS10095 and BPP43_RS00560 and BPP43_RS08720 and BPP43_RS10475 and BPP43_RS10395 and BPP43_RS05525 and BPP43_RS06670 and BPP43_RS06075) | -
rxn05171_c0: nitrate-transporting ATPase | H2O [cytosol] + ATP [cytosol] + Nitrate [extracellular space] → ADP [cytosol] + Phosphate [cytosol] + H+ [cytosol] + Nitrate [cytosol] | several | 3.6.3.26, 7.3.2.e | BPP43_RS02360 | -
rxn05599_c0: cysteate transport via ABC system | H2O [cytosol] + ATP [cytosol] + L-Cysteate [extracellular space] → ADP [cytosol] + Phosphate [cytosol] + H+ [cytosol] + L-Cysteate [cytosol] | several | - | BPP43_RS04600 | -
rxn05537_c0: oligopeptide-transporting ATPase | H2O [cytosol] + ATP [cytosol] + gly-asp-L [extracellular space] → ADP [cytosol] + Phosphate [cytosol] + H+ [cytosol] + gly-asp-L [cytosol] | several | 3.6.3.23 | BPP43_RS02955 or BPP43_RS04045 or BPP43_RS02950 or (BPP43_RS08800 and BPP43_RS02815 and BPP43_RS09575 and BPP43_RS04695 and BPP43_RS10095 and BPP43_RS00560 and BPP43_RS08720 and BPP43_RS10475 and BPP43_RS10395 and BPP43_RS05525 and BPP43_RS06670 and BPP43_RS06075) | -
rxn05620_c0: MOPS transport via ABC system | H2O [cytosol] + ATP [cytosol] + MOPS [extracellular space] → ADP [cytosol] + Phosphate [cytosol] + H+ [cytosol] + MOPS [cytosol] | several | - | BPP43_RS04600 | -
rxn05201_c0: Hypoxanthine ion-coupled transport | H+ [extracellular space] + HYXN [extracellular space] ⇌ H+ [cytosol] + HYXN [cytosol] | several | - | BPP43_RS08190 | -
rxn05538_c0: Dipeptide transport via ABC system (gly-pro-L) | H2O [cytosol] + ATP [cytosol] + gly-pro-L [extracellular space] → ADP [cytosol] + Phosphate [cytosol] + H+ [cytosol] + gly-pro-L [cytosol] | several | 3.A.1.5.- | BPP43_RS02955 or BPP43_RS04045 or BPP43_RS02950 or (BPP43_RS08800 and BPP43_RS02815 and BPP43_RS09575 and BPP43_RS04695 and BPP43_RS00560 and BPP43_RS10095 and BPP43_RS08720 and BPP43_RS10475 and BPP43_RS10395 and BPP43_RS05525 and BPP43_RS06670 and BPP43_RS06075) | -
rxn05644_c0: D-ribose transport out via ABC system | H2O [cytosol] + ATP [cytosol] + D-Ribose [cytosol] → ADP [cytosol] + Phosphate [cytosol] + H+ [cytosol] + D-Ribose [extracellular space] | several | 3.A.1.2.- | BPP43_RS02255 and BPP43_RS05710 and BPP43_RS06865 and BPP43_RS02985 and BPP43_RS06875 and BPP43_RS02980 and BPP43_RS06860 and BPP43_RS06870 | -
rxn12849_c0: Gly-Leu ABC transporters | H2O [cytosol] + ATP [cytosol] + Gly-Leu [extracellular space] → ADP [cytosol] + Phosphate [cytosol] + H+ [cytosol] + Gly-Leu [cytosol] | several | 3.A.1.5.- | BPP43_RS02955 or BPP43_RS04045 or BPP43_RS02950 or (BPP43_RS08800 and BPP43_RS02815 and BPP43_RS09575 and BPP43_RS04695 and BPP43_RS00560 and BPP43_RS10095 and BPP43_RS08720 and BPP43_RS10475 and BPP43_RS10395 and BPP43_RS05525 and BPP43_RS06670 and BPP43_RS06075) | -
rxn05468_c0: O2 transport via diffusion | O2 [extracellular space] ⇌ O2 [cytosol] | several | - | - | -
rxn05187_c0: Vitamin ABC transport | H2O [cytosol] + ATP [cytosol] + Vitamin B12 [extracellular space] → ADP [cytosol] + Phosphate [cytosol] + H+ [cytosol] + Vitamin B12 [cytosol] | several | - | BPP43_RS03375 and BPP43_RS03380 and BPP43_RS03385 | -
rxn05534_c0: Dipeptide transport via ABC system (gly-glu) | H2O [cytosol] + ATP [cytosol] + gly-glu-L [extracellular space] → ADP [cytosol] + Phosphate [cytosol] + H+ [cytosol] + gly-glu-L [cytosol] | several | - | BPP43_RS02955 or BPP43_RS04045 or BPP43_RS02950 or (BPP43_RS08800 and BPP43_RS02815 and BPP43_RS09575 and BPP43_RS04695 and BPP43_RS00560 and BPP43_RS10095 and BPP43_RS08720 and BPP43_RS10475 and BPP43_RS10395 and BPP43_RS05525 and BPP43_RS06670 and BPP43_RS06075) | -
rxn05540_c0: oligopeptide-transporting ATPase | H2O [cytosol] + ATP [cytosol] + Ala-Gln [extracellular space] → ADP [cytosol] + Phosphate [cytosol] + H+ [cytosol] + Ala-Gln [cytosol] | several | 3.6.3.23, 3.A.1.5.- | BPP43_RS02955 or BPP43_RS04045 or BPP43_RS02950 or (BPP43_RS08800 and BPP43_RS02815 and BPP43_RS09575 and BPP43_RS04695 and BPP43_RS10095 and BPP43_RS00560 and BPP43_RS08720 and BPP43_RS10475 and BPP43_RS10395 and BPP43_RS05525 and BPP43_RS06670 and BPP43_RS06075) | -
rxn05536_c0: Dipeptide transport via ABC system (met-ala) | H2O [cytosol] + ATP [cytosol] + met-L-ala-L [extracellular space] → ADP [cytosol] + Phosphate [cytosol] + H+ [cytosol] + met-L-ala-L [cytosol] | several | 3.A.1.5.- | BPP43_RS02955 or BPP43_RS04045 or BPP43_RS02950 or (BPP43_RS08800 and BPP43_RS02815 and BPP43_RS09575 and BPP43_RS04695 and BPP43_RS00560 and BPP43_RS10095 and BPP43_RS08720 and BPP43_RS10475 and BPP43_RS10395 and BPP43_RS05525 and BPP43_RS06670 and BPP43_RS06075) | -
rxn05546_c0: Dipeptide transport via ABC system (gly-asn) | H2O [cytosol] + ATP [cytosol] + gly-asn-L [extracellular space] → ADP [cytosol] + Phosphate [cytosol] + H+ [cytosol] + gly-asn-L [cytosol] | several | 3.A.1.5.- | BPP43_RS02955 or BPP43_RS04045 or BPP43_RS02950 or (BPP43_RS08800 and BPP43_RS02815 and BPP43_RS09575 and BPP43_RS04695 and BPP43_RS10095 and BPP43_RS00560 and BPP43_RS08720 and BPP43_RS10475 and BPP43_RS10395 and BPP43_RS05525 and BPP43_RS06670 and BPP43_RS06075) | -
rxn05543_c0: oligopeptide-transporting ATPase | H2O [cytosol] + ATP [cytosol] + Ala-His [extracellular space] → ADP [cytosol] + Phosphate [cytosol] + H+ [cytosol] + Ala-His [cytosol] | several | 3.6.3.23, 3.A.1.5.- | BPP43_RS02955 or BPP43_RS04045 or BPP43_RS02950 or (BPP43_RS08800 and BPP43_RS02815 and BPP43_RS09575 and BPP43_RS04695 and BPP43_RS00560 and BPP43_RS10095 and BPP43_RS08720 and BPP43_RS10475 and BPP43_RS10395 and BPP43_RS05525 and BPP43_RS06670 and BPP43_RS06075) | -
rxn05467_c0: CO2 transporter via diffusion | CO2 [extracellular space] ⇌ CO2 [cytosol] | several | - | - | -
rxn10474_c0: cobalt transport in/out via permease (no H+) | Co2+ [extracellular space] → Co2+ [cytosol] | several | - | - | -
rxn05651_c0: sulfate transport in via proton symport | Sulfate [extracellular space] + H+ [extracellular space] → Sulfate [cytosol] + H+ [cytosol] | several | 2.A.53.-.- | - | -
rxn05466_c0: Ammonia transport via diffusion | NH3 [extracellular space] → NH3 [cytosol] | several | - | - | -
rxn10481_c0: Copper transport via ABC system | H2O [cytosol] + ATP [cytosol] + Cu2+ [extracellular space] → ADP [cytosol] + Phosphate [cytosol] + Cu2+ [cytosol] + H+ [cytosol] | several | - | BPP43_RS03275 and BPP43_RS05340 | -
rxn05528_c0: Copper-transporting ATPase | H2O [cytosol] + ATP [cytosol] + Cu2+ [cytosol] → ADP [cytosol] + Phosphate [cytosol] + Cu2+ [extracellular space] + H+ [cytosol] | several | 3.6.3.-, 3.6.3.4, 3.A.3.-.- | BPP43_RS03275 and BPP43_RS05340 | -

Genes: BPP43_RS03350, BPP43_RS03360, BPP43_RS03345, BPP43_RS03275, BPP43_RS02955, BPP43_RS04045, BPP43_RS02950, BPP43_RS08800, BPP43_RS02815, BPP43_RS09575, BPP43_RS04695, BPP43_RS00560, BPP43_RS10095, BPP43_RS08720, BPP43_RS10475, BPP43_RS10395, BPP43_RS05525, BPP43_RS06670, BPP43_RS06075, BPP43_RS05215, BPP43_RS10410, BPP43_RS03900, BPP43_RS05340, BPP43_RS06060, BPP43_RS04600, BPP43_RS08885, BPP43_RS10860, BPP43_RS03375, BPP43_RS03380, BPP43_RS03385, BPP43_RS05480, BPP43_RS05475, BPP43_RS02255, BPP43_RS05710, BPP43_RS06865, BPP43_RS02985, BPP43_RS06875, BPP43_RS02980, BPP43_RS06860, BPP43_RS06870, BPP43_RS07320, BPP43_RS09000, BPP43_RS11030, BPP43_RS05460, BPP43_RS02360, BPP43_RS08190